bin_196 (David-Lee86/min-com-choc): oleate biosynthesis IV (anaerobic)
Organism: an organism or community that the file does not name
14 reactions and 11 genes.

1. (3R)-3-Hydroxybutanoyl-[acyl-carrier-protein] hydro-lyase
   a (3R)-3-hydroxydodecanoyl-[acp] => a (2E)-dodec-2-enoyl-[acp] + H2O  (cytosol)
   Genes: (bin_196_contig92_3062_3517_-) or (bin_196_contig110_23231_23392_-) or (bin_196_contig110_23409_23618_-)

2. RXN-16614
   a (2E)-dodec-2-enoyl-[acp] => a (3Z)-dodec-3-enoyl-[acp]  (cytosol)
   Genes: (bin_196_contig110_23231_23392_-) or (bin_196_contig110_23409_23618_-)

3. 3-oxoacyl-[acyl-carrier-protein] synthase
   a (3Z)-dodec-3-enoyl-[acp] + a malonyl-[acp] + H+ => a (5Z)-3-oxo-tetradec-5-enoyl-[acp] + a soluble [acyl-carrier protein] + CO2  (cytosol)
   Genes: (bin_196_contig130_6834_6971_-) or (bin_196_contig130_3083_3328_-) or (bin_196_contig130_6495_6821_-) or (bin_196_contig130_4150_4323_-) or (bin_196_contig130_6974_7450_-) or (bin_196_contig130_3333_3896_-)

4. RXN-16616
   a (5Z)-3-oxo-tetradec-5-enoyl-[acp] + NADPH + H+ => a (3R,5Z)-3-hydroxy-tetradec-5-enoyl-[acp] + NADP+  (cytosol)
   Genes: bin_196_contig130_4859_5533_-

5. RXN-16619
   a (3R,5Z)-3-hydroxy-tetradec-5-enoyl-[acp] => a (2E,5Z)-tetradeca-2,5-dienoyl-[acp] + H2O  (cytosol)
   Genes: (bin_196_contig92_3062_3517_-) or (bin_196_contig110_23231_23392_-) or (bin_196_contig110_23409_23618_-)

6. RXN-16620
   a (2E,5Z)-tetradeca-2,5-dienoyl-[acp] + NADH + H+ => a (5Z)-tetradec-5-enoyl-[acp] + NAD+  (cytosol)
   Genes: bin_196_contig83_10406_11194_+

7. 3-oxoacyl-[acyl-carrier-protein] synthase
   a (5Z)-tetradec-5-enoyl-[acp] + a malonyl-[acp] + H+ => a (7Z)-3-oxo-hexadec-7-enoyl-[acp] + a soluble [acyl-carrier protein] + CO2  (cytosol)
   Genes: (bin_196_contig130_6834_6971_-) or (bin_196_contig130_3083_3328_-) or (bin_196_contig130_6495_6821_-) or (bin_196_contig130_4150_4323_-) or (bin_196_contig130_6974_7450_-) or (bin_196_contig130_3333_3896_-)

8. RXN-16622
   a (7Z)-3-oxo-hexadec-7-enoyl-[acp] + NADPH + H+ => a (3R,7Z)-3-hydroxy-hexadec-7-enoyl-[acp] + NADP+  (cytosol)
   Genes: bin_196_contig130_4859_5533_-

9. RXN-16623
   a (3R,7Z)-3-hydroxy-hexadec-7-enoyl-[acp] => a (2E,7Z)-hexadeca-2,7-dienoyl-[acp] + H2O  (cytosol)
   Genes: (bin_196_contig92_3062_3517_-) or (bin_196_contig110_23231_23392_-) or (bin_196_contig110_23409_23618_-)

10. RXN-16624
   a (2E,7Z)-hexadeca-2,7-dienoyl-[acp] + NADH + H+ => a (7Z)-hexadec-7-enoyl-[acp] + NAD+  (cytosol)
   Genes: bin_196_contig83_10406_11194_+

11. 3-oxoacyl-[acyl-carrier-protein] synthase
   a (7Z)-hexadec-7-enoyl-[acp] + a malonyl-[acp] + H+ => a (9Z)-3-oxo-octadec-9-enoyl-[acp] + a soluble [acyl-carrier protein] + CO2  (cytosol)
   Genes: (bin_196_contig130_6834_6971_-) or (bin_196_contig130_3083_3328_-) or (bin_196_contig130_6495_6821_-) or (bin_196_contig130_4150_4323_-) or (bin_196_contig130_6974_7450_-) or (bin_196_contig130_3333_3896_-)

12. RXN-16626
   a (9Z)-3-oxo-octadec-9-enoyl-[acp] + NADPH + H+ => a (3R,9Z)-3-hydroxy-octadec-9-enoyl-[acp] + NADP+  (cytosol)
   Genes: bin_196_contig130_4859_5533_-

13. RXN-16627
   a (3R,9Z)-3-hydroxy-octadec-9-enoyl-[acp] => a (2E,9Z)-octadeca-2,9-dienoyl-[acp] + H2O  (cytosol)
   Genes: (bin_196_contig92_3062_3517_-) or (bin_196_contig110_23231_23392_-) or (bin_196_contig110_23409_23618_-)

14. RXN-16628
   a (2E,9Z)-octadeca-2,9-dienoyl-[acp] + NADH + H+ => an oleoyl-[acp] + NAD+  (cytosol)
   Genes: bin_196_contig83_10406_11194_+

Genes: bin_196_contig92_3062_3517_-, bin_196_contig110_23231_23392_-, bin_196_contig110_23409_23618_-, bin_196_contig130_4859_5533_-, bin_196_contig83_10406_11194_+, bin_196_contig130_6834_6971_-, bin_196_contig130_3083_3328_-, bin_196_contig130_6495_6821_-, bin_196_contig130_4150_4323_-, bin_196_contig130_6974_7450_-, bin_196_contig130_3333_3896_-